RAW264_7 (rutaolta/scientific_python): Glycine
Organism: Mus musculus
21 reactions and 20 genes.

1. Aldose reductase (ALR), EC 1.2.1.19, 1.2.1.23, 1.2.1.49
   H2O + Methylglyoxal + NADP+ => 2 H+ + NADPH + Pyruvate  (cytoplasm)
   Genes: Akr1b1

2. Betaine-homocysteine S-methyltransferase (BHMT), EC 2.1.1.5
   Glycine betaine + L-Homocysteine => N;N-Dimethylglycine + L-Methionine  (cytoplasm)
   Genes: (Bhmt2) or (Bhmt)

3. Choline dehydrogenase (FAD acceptor), mitochondrial (CHOLD2m), EC 1.1.99.1
   Choline + FAD => Betaine aldehyde + FADH2  (mitochondrion)
   Genes: Chdh

4. Betaine-aldehyde dehydrogenase, mitochondrial (BETALDHxm), EC 1.2.1.8
   Betaine aldehyde + H2O + NAD+ => Glycine betaine + 2 H+ + NADH  (mitochondrion)

5. Dimethylglycine dehydrogenase, mitochondrial (DMGDHm)
   N;N-Dimethylglycine + FAD + H2O => FADH2 + Formaldehyde + Sarcosine  (mitochondrion)
   Genes: Dmgdh

6. Glycine hydroxymethyltransferase  reversible  mitochondrial (GHMT2rm), EC 2.1.2.1
   L-Serine + 5;6;7;8-Tetrahydrofolate <=> Glycine + H2O + 5;10-Methylenetetrahydrofolate  (mitochondrion)
   Genes: Shmt2

7. 5 aminolevulinate synthase (ALASm), EC 2.3.1.37
   Glycine + H+ + Succinyl-CoA => 5-Amino-4-oxopentanoate + CO2 + CoA  (mitochondrion)
   Genes: (Alas2) or (Gcat) or (Alas1) or (Alas1)

8. Glycine cleavage complex  lipoamide   mitochondrial (GCC2am), EC 1.4.4.2
   Glycine + H+ + Lipoamide <=> S-aminomethyldihydrolipoamide + CO2  (mitochondrion)
   Genes: (Amt) and (Dld) and (Gldc) and (Gcsh)

9. Glycine cleavage system  lipoamide  irreversible  mitochondrial (GCC2bim), EC 2.1.2.10
   S-aminomethyldihydrolipoamide + 5;6;7;8-Tetrahydrofolate => Dihydrolipoamide + 5;10-Methylenetetrahydrofolate + Ammonium  (mitochondrion)
   Genes: (Amt) and (Dld) and (Gldc) and (Gcsh)

10. Glycine cleavage complex  lipoamide   mitochondrial (GCC2cm), EC 1.8.1, 1.8.1.4
   Dihydrolipoamide + NAD+ <=> H+ + Lipoamide + NADH  (mitochondrion)
   Genes: (Amt) and (Dld) and (Gldc) and (Gcsh)

11. Glycine cleavage complex  lipoylprotein   mitochondrial (GCCam), EC 1.4.4.2
   Glycine + H+ + Lipoylprotein <=> S-Aminomethyldihydrolipoylprotein + CO2  (mitochondrion)
   Genes: (Amt) and (Dld) and (Gldc) and (Gcsh)

12. Glycine cleavage complex  lipoylprotein  irreversible  mitochondrial (GCCbim), EC 2.1.2.10
   S-Aminomethyldihydrolipoylprotein + 5;6;7;8-Tetrahydrofolate => Dihydrolipolprotein + 5;10-Methylenetetrahydrofolate + Ammonium  (mitochondrion)
   Genes: (Amt) and (Dld) and (Gldc) and (Gcsh)

13. Glycine cleavage complex  lipoylprotein   mitochondrial (GCCcm), EC 1.8.1.4
   Dihydrolipolprotein + NAD+ <=> H+ + Lipoylprotein + NADH  (mitochondrion)
   Genes: (Amt) and (Dld) and (Gldc) and (Gcsh)

14. Glycine C-acetyltransferase (GLYATm), EC 2.3.1.29, 2.3.1.37
   Acetyl-CoA + Glycine <=> L-2-Amino-3-oxobutanoate + CoA  (mitochondrion)
   Genes: Gcat

15. Glycine oxidase, perixosomal (GLYOp), EC 1.4.3.19, 1.4.3.3
   Glycine + H2O + O2 => Glyoxylate + Hydrogen peroxide + Ammonium  (peroxisome)

16. Phosphoglycerate dehydrogenase (PGCD), EC 1.1.1.95
   3-Phospho-D-glycerate + NAD+ => 3-Phosphohydroxypyruvate + H+ + NADH  (cytoplasm)
   Genes: Phgdh

17. Phosphoserine transaminase (PSERT), EC 2.6.1.52
   3-Phosphohydroxypyruvate + L-Glutamate => 2-Oxoglutarate + O-Phospho-L-serine  (cytoplasm)
   Genes: (Psat1) or (Psat1)

18. Phosphoserine phosphatase (L-serine) (PSP_L), EC 3.1.3.3
   H2O + O-Phospho-L-serine => Phosphate + L-Serine  (cytoplasm)
   Genes: (S0001) or (Psph)

19. Glycine hydroxymethyltransferase, reversible (GHMT2r), EC 2.1.2.1
   L-Serine + 5;6;7;8-Tetrahydrofolate <=> Glycine + H2O + 5;10-Methylenetetrahydrofolate  (cytoplasm)
   Genes: (Shmt1) or (Shmt1)

20. Glycine N-methyltransferase (GNMT), EC 2.1.1.156, 2.1.1.162, 2.1.1.20
   S-Adenosyl-L-methionine + Glycine => S-Adenosyl-L-homocysteine + H+ + Sarcosine  (cytoplasm)
   Genes: Gnmt

21. Serine-pyruvate aminotransferase (irreversible), peroxisomal (SPTix), EC 2.6.1.51
   Pyruvate + L-Serine => L-Alanine + Hydroxypyruvate  (peroxisome)
   Genes: Agxt